142 (SBRG/bigg_models): Transport, Outer Membrane Porin (part 2 of 2)
Organism: an organism or community that the file does not name
271 reactions and 6 genes.

134. Glycerol-3-phosphate transport via diffusion (extracellular to periplasm) (GLYC3Ptex)
   Glycerol 3-phosphate [extracellular] <=> Glycerol 3-phosphate [periplasm]
   Genes: EcolC_3340 or EcolC_2667 or EcolC_2279 or EcolC_1435

135. D-glycerate transport via diffusion (extracellular to periplasm) (GLYCAtex)
   (R)-Glycerate [extracellular] <=> (R)-Glycerate [periplasm]
   Genes: EcolC_3340 or EcolC_2667 or EcolC_2279 or EcolC_1435

136. Glycolate transport via diffusion (extracellular to periplasm) (GLYCLTtex)
   Glycolate [extracellular] <=> Glycolate [periplasm]
   Genes: EcolC_3340 or EcolC_2667 or EcolC_2279 or EcolC_1435

137. Glycerol transport via diffusion (extracellular to periplasm) (GLYCtex)
   Glycerol [extracellular] <=> Glycerol [periplasm]
   Genes: EcolC_3340 or EcolC_2667 or EcolC_2279 or EcolC_1435

138. Glycine transport via diffusion (extracellular to periplasm) (GLYtex)
   Glycine [extracellular] <=> Glycine [periplasm]
   Genes: EcolC_3340 or EcolC_2667 or EcolC_2279 or EcolC_1435

139. GMP transport via diffusion (extracellular to periplasm) (GMPtex)
   GMP [extracellular] <=> GMP [periplasm]
   Genes: EcolC_2279 or EcolC_1435 or EcolC_3340 or EcolC_2667

140. Guanosine transport via diffusion (extracellular to periplasm) (GSNtex)
   Guanosine [extracellular] <=> Guanosine [periplasm]
   Genes: EcolC_3340 or EcolC_2667 or EcolC_2279 or EcolC_1435

141. Glutathione (ox) transport via diffusion (extracellular to periplasm) (GTHOXtex)
   Oxidized glutathione [extracellular] <=> Oxidized glutathione [periplasm]
   Genes: EcolC_3340 or EcolC_2667 or EcolC_2279 or EcolC_1435

142. Glutathione transport via diffusion (extracellular to periplasm) (GTHRDtex)
   Reduced glutathione [extracellular] <=> Reduced glutathione [periplasm]
   Genes: EcolC_3340 or EcolC_2667 or EcolC_2279 or EcolC_1435

143. GTP transport via diffusion (extracellular to periplasm) (GTPtex)
   GTP [extracellular] <=> GTP [periplasm]
   Genes: EcolC_3340 or EcolC_2667 or EcolC_2279 or EcolC_1435

144. Hydrogen peroxide transport via diffusion (external) (H2O2tex)
   Hydrogen peroxide [extracellular] <=> Hydrogen peroxide [periplasm]
   Genes: EcolC_3340 or EcolC_2667 or EcolC_2279 or EcolC_1435

145. H2O transport via diffusion (extracellular to periplasm) (H2Otex)
   H2O [extracellular] <=> H2O [periplasm]
   Genes: EcolC_2639 or EcolC_1435 or EcolC_3340 or EcolC_2306 or EcolC_2279 or EcolC_2667 (can also be spontaneous)

146. H2s transport via diffusion (extracellular to periplasm) (H2Stex)
   Hydrogen sulfide [extracellular] <=> Hydrogen sulfide [periplasm]
   Genes: EcolC_3340 or EcolC_2667 or EcolC_2279 or EcolC_1435

147. Hydrogen transport via diffusion (extracellular to periplasm) (H2tex)
   H2 [extracellular] <=> H2 [periplasm]
   Genes: EcolC_3340 or EcolC_2667 or EcolC_2279 or EcolC_1435

148. 3-hydroxycinnamic acid transport via diffusion (extracellular to periplasm) (HCINNMtex)
   3-hydroxycinnamic acid [extracellular] <=> 3-hydroxycinnamic acid [periplasm]
   Genes: EcolC_3340 or EcolC_2667 or EcolC_2279 or EcolC_1435

149. Mercury (Hg+2) transport via diffusion (extracellular to periplasm) (HG2tex)
   Hg2+ [extracellular] <=> Hg2+ [periplasm]
   Genes: EcolC_3340 or EcolC_2667 or EcolC_2279 or EcolC_1435

150. L-histidine transport via diffusion (extracellular to periplasm) (HIStex)
   L-Histidine [extracellular] <=> L-Histidine [periplasm]
   Genes: EcolC_3340 or EcolC_2667 or EcolC_2279 or EcolC_1435

151. L-homoserine transport via diffusion (extracellular to periplasm) (HOMtex)
   L-Homoserine [extracellular] <=> L-Homoserine [periplasm]
   Genes: EcolC_3340 or EcolC_2667 or EcolC_2279 or EcolC_1435

152. 3-(3-hydroxyphenyl)propionate transport via diffusion (extracellular to periplasm) (HPPPNtex)
   3-(3-hydroxy-phenyl)propionate [extracellular] <=> 3-(3-hydroxy-phenyl)propionate [periplasm]
   Genes: EcolC_2667 or EcolC_2279 or EcolC_1435 or EcolC_3340

153. Hexanoate transport via diffusion (extracellular to periplasm) (HXAtex)
   Hexanoate (n-C6:0) [extracellular] <=> Hexanoate (n-C6:0) [periplasm]
   Genes: EcolC_1435 or EcolC_3340 or EcolC_2667 or EcolC_2279

154. Hypoxanthine transport via diffusion (extracellular to periplasm) (HYXNtex)
   Hypoxanthine [extracellular] <=> Hypoxanthine [periplasm]
   Genes: EcolC_3340 or EcolC_2667 or EcolC_2279 or EcolC_1435

155. Proton transport via diffusion (extracellular to periplasm) (Htex)
   H+ [extracellular] <=> H+ [periplasm]
   Genes: EcolC_2667 or EcolC_2279 or EcolC_1435 or EcolC_3340

156. L-idonate transport via diffusion (extracellular to periplasm) (IDONtex)
   L-Idonate [extracellular] <=> L-Idonate [periplasm]
   Genes: EcolC_3340 or EcolC_2667 or EcolC_2279 or EcolC_1435

157. L-isoleucine transport via diffusion (extracellular to periplasm) (ILEtex)
   L-Isoleucine [extracellular] <=> L-Isoleucine [periplasm]
   Genes: EcolC_3340 or EcolC_2667 or EcolC_2279 or EcolC_1435

158. IMP transport via diffusion (extracellular to periplasm) (IMPtex)
   IMP [extracellular] <=> IMP [periplasm]
   Genes: EcolC_3340 or EcolC_2667 or EcolC_2279 or EcolC_1435

159. Indole transport via diffusion (extracellular to periplasm) (INDOLEtex)
   Indole [extracellular] <=> Indole [periplasm]
   Genes: EcolC_3340 or EcolC_2667 or EcolC_2279 or EcolC_1435

160. Inositol transport via diffusion (extracellular to periplasm) (INSTtex)
   myo-Inositol [extracellular] <=> myo-Inositol [periplasm]
   Genes: EcolC_3340 or EcolC_2667 or EcolC_2279 or EcolC_1435

161. Isethionate transport via diffusion (extracellular to periplasm) (ISETACtex)
   Isethionic acid [extracellular] <=> Isethionic acid [periplasm]
   Genes: EcolC_3340 or EcolC_2667 or EcolC_2279 or EcolC_1435

162. Potassium transport via diffusion (extracellular to periplasm) (Ktex)
   potassium [extracellular] <=> potassium [periplasm]
   Genes: EcolC_3340 or EcolC_2667 or EcolC_2279 or EcolC_1435

163. L-LACtex
   L-Lactate [extracellular] <=> L-Lactate [periplasm]
   Genes: EcolC_2667 or EcolC_2279 or EcolC_1435 or EcolC_3340

164. L-alanyl-D-glutamate transport via diffusion (extracellular to periplasm) (LALADGLUtex)
   L-alanine-D-glutamate [extracellular] <=> L-alanine-D-glutamate [periplasm]
   Genes: EcolC_1435 or EcolC_2279 or EcolC_3340 or EcolC_2667

165. L-alanyl-L-glutamate transport via diffusion (extracellular to periplasm) (LALALGLUtex)
   L-alanine-L-glutamate [extracellular] <=> L-alanine-L-glutamate [periplasm]
   Genes: EcolC_1435 or EcolC_2279 or EcolC_3340 or EcolC_2667

166. Lactose transport via diffusion (extracellular to periplasm) (LCTStex)
   Lactose [extracellular] <=> Lactose [periplasm]
   Genes: EcolC_3340 or EcolC_2667 or EcolC_2279 or EcolC_1435

167. L-leucine transport via diffusion (extracellular to periplasm) (LEUtex)
   L-Leucine [extracellular] <=> L-Leucine [periplasm]
   Genes: EcolC_3340 or EcolC_2667 or EcolC_2279 or EcolC_1435

168. Lipoate transport via diffusion (extracellular to periplasm) (LIPOtex)
   Lipoate [extracellular] <=> Lipoate [periplasm]
   Genes: EcolC_2279 or EcolC_1435 or EcolC_2667 or EcolC_3340

169. L-lysine transport via diffusion (extracellular to periplasm) (LYStex)
   L-Lysine [extracellular] <=> L-Lysine [periplasm]
   Genes: EcolC_3340 or EcolC_2667 or EcolC_2279 or EcolC_1435

170. L-Lyxose transport via diffusion (extracellular to periplasm) (LYXtex)
   L-Lyxose [extracellular] <=> L-Lyxose [periplasm]
   Genes: EcolC_3340 or EcolC_2667 or EcolC_2279 or EcolC_1435

171. D-Malate transport via diffusion (extracellular to periplasm) (MALDtex)
   D-Malate [extracellular] <=> D-Malate [periplasm]
   Genes: EcolC_1435 or EcolC_2279 or EcolC_3340 or EcolC_2667

172. Malate transport via diffusion (extracellular to periplasm) (MALtex)
   L-Malate [extracellular] <=> L-Malate [periplasm]
   Genes: EcolC_3340 or EcolC_2667 or EcolC_2279 or EcolC_1435

173. Mannose 6-phosphate transport via diffusion (extracellular to periplasm) (MAN6Ptex)
   D-Mannose 6-phosphate [extracellular] <=> D-Mannose 6-phosphate [periplasm]
   Genes: EcolC_3340 or EcolC_2667 or EcolC_2279 or EcolC_1435

174. 2-O-alpha-mannosyl-D-glycerate transport via diffusion (extracellular to periplasm) (MANGLYCtex)
   2(alpha-D-Mannosyl)-D-glycerate [extracellular] <=> 2(alpha-D-Mannosyl)-D-glycerate [periplasm]
   Genes: EcolC_3340 or EcolC_2667 or EcolC_2279 or EcolC_1435

175. D-mannose transport via diffusion (extracellular to periplasm) (MANtex)
   D-Mannose [extracellular] <=> D-Mannose [periplasm]
   Genes: EcolC_3340 or EcolC_2667 or EcolC_2279 or EcolC_1435

176. Melibiose transport via diffusion (extracellular to periplasm) (MELIBtex)
   Melibiose [extracellular] <=> Melibiose [periplasm]
   Genes: EcolC_3340 or EcolC_2667 or EcolC_2279 or EcolC_1435

177. Methanol transport via diffusion (extracellular to periplasm) (MEOHtex)
   Methanol [extracellular] <=> Methanol [periplasm]
   Genes: EcolC_2279 or EcolC_2667 or EcolC_1435 or EcolC_3340

178. D-methionine transport via diffusion (extracellular to periplasm) (METDtex)
   D-Methionine [extracellular] <=> D-Methionine [periplasm]
   Genes: EcolC_3340 or EcolC_2667 or EcolC_2279 or EcolC_1435

179. L-methionine S-oxide diffusion (extracellular) (METSOX1tex)
   L-Methionine Sulfoxide [extracellular] <=> L-Methionine Sulfoxide [periplasm]
   Genes: EcolC_3340 or EcolC_2667 or EcolC_2279 or EcolC_1435

180. L-methionine R-oxide diffusion (extracellular) (METSOX2tex)
   L-methionine-R-sulfoxide [extracellular] <=> L-methionine-R-sulfoxide [periplasm]
   Genes: EcolC_3340 or EcolC_2667 or EcolC_2279 or EcolC_1435

181. L-methionine transport via diffusion (extracellular to periplasm) (METtex)
   L-Methionine [extracellular] <=> L-Methionine [periplasm]
   Genes: EcolC_3340 or EcolC_2667 or EcolC_2279 or EcolC_1435

182. Magnesium (Mg+2) transport via diffusion (extracellular to periplasm) (MG2tex)
   magnesium [extracellular] <=> magnesium [periplasm]
   Genes: EcolC_3340 or EcolC_2667 or EcolC_2279 or EcolC_1435

183. Minocycline transport via diffusion (extracellular to periplasm) (MINCYCtex)
   minocycline [extracellular] <=> minocycline [periplasm]
   Genes: EcolC_2279 or EcolC_1435 or EcolC_2667 or EcolC_3340

184. S-methyl-L-methionine transport via diffusion (extracellular to periplasm) (MMETtex)
   S-Methyl-L-methionine [extracellular] <=> S-Methyl-L-methionine [periplasm]
   Genes: EcolC_3340 or EcolC_2667 or EcolC_2279 or EcolC_1435

185. Mannitol transport via diffusion (extracellular to periplasm) (MNLtex)
   D-Mannitol [extracellular] <=> D-Mannitol [periplasm]
   Genes: EcolC_3340 or EcolC_2667 or EcolC_2279 or EcolC_1435

186. Manganese (Mn+2) transport via diffusion (extracellular to periplasm) (MNtex)
   Mn2+ [extracellular] <=> Mn2+ [periplasm]
   Genes: EcolC_3340 or EcolC_2667 or EcolC_2279 or EcolC_1435

187. Molybdate transport via diffusion (extracellular to periplasm) (MOBDtex)
   Molybdate [extracellular] <=> Molybdate [periplasm]
   Genes: EcolC_3340 or EcolC_2667 or EcolC_2279 or EcolC_1435

188. Methanesulfonate transport via diffusion (extracellular to periplasm) (MSO3tex)
   methanesulfonate [extracellular] <=> methanesulfonate [periplasm]
   Genes: EcolC_3340 or EcolC_2667 or EcolC_2279 or EcolC_1435

189. Nitrious oxide transport via diffusion (extracellular to periplasm) (N2Otex)
   Nitrous oxide [extracellular] <=> Nitrous oxide [periplasm]
   Genes: EcolC_3340 or EcolC_2667 or EcolC_2279 or EcolC_1435

190. Nicotinic acid transport via diffusion (extracellular to periplasm) (NACtex)
   Nicotinate [extracellular] <=> Nicotinate [periplasm]
   Genes: EcolC_3340 or EcolC_2667 or EcolC_2279 or EcolC_1435

191. Sodium transport via diffusion (extracellular to periplasm) (NAtex)
   Sodium [extracellular] <=> Sodium [periplasm]
   Genes: EcolC_3340 or EcolC_2667 or EcolC_2279 or EcolC_1435

192. Ammonia transport via diffusion (extracellular to periplasm) (NH4tex)
   Ammonium [extracellular] <=> Ammonium [periplasm]
   Genes: EcolC_3340 or EcolC_2667 or EcolC_2279 or EcolC_1435

193. Nickel transport via diffusion (extracellular to periplasm) (NI2tex)
   nickel [extracellular] <=> nickel [periplasm]
   Genes: EcolC_3340 or EcolC_2667 or EcolC_2279 or EcolC_1435

194. NMN transport via diffusion (extracellular to periplasm) (NMNtex)
   NMN [extracellular] <=> NMN [periplasm]
   Genes: EcolC_3340 or EcolC_2667 or EcolC_2279 or EcolC_1435

195. Nitrite transport via diffusion (extracellular to periplasm) (NO2tex)
   Nitrite [extracellular] <=> Nitrite [periplasm]
   Genes: EcolC_3340 or EcolC_2667 or EcolC_2279 or EcolC_1435

196. Nitrate transport via diffusion (extracellular to periplasm) (NO3tex)
   Nitrate [extracellular] <=> Nitrate [periplasm]
   Genes: EcolC_2279 or EcolC_3340 or EcolC_2667 or EcolC_1435

197. Nitric oxide transport via diffusion (extracellular to periplasm) (NOtex)
   Nitric oxide [extracellular] <=> Nitric oxide [periplasm]
   Genes: EcolC_3340 or EcolC_2667 or EcolC_2279 or EcolC_1435

198. Superoxide anion transport via diffusion (extracellular to periplasm) (O2Stex)
   Superoxide anion [extracellular] <=> Superoxide anion [periplasm]
   Genes: EcolC_2279 or EcolC_1435 or EcolC_3340 or EcolC_2667

199. Oxygen transport via diffusion (extracellular to periplasm) (O2tex)
   O2 [extracellular] <=> O2 [periplasm]
   Genes: EcolC_3340 or EcolC_2667 or EcolC_2279 or EcolC_1435

200. Octanoate transport via diffusion (extracellular to periplasm) (OCTAtex)
   octanoate (n-C8:0) [extracellular] <=> octanoate (n-C8:0) [periplasm]
   Genes: EcolC_3340 or EcolC_2667 or EcolC_2279 or EcolC_1435

201. Ornithine transport via diffusion (extracellular to periplasm) (ORNtex)
   Ornithine [extracellular] <=> Ornithine [periplasm]
   Genes: EcolC_3340 or EcolC_2667 or EcolC_2279 or EcolC_1435

202. Orotate transport via diffusion (extracellular to periplasm) (OROTtex)
   Orotate [extracellular] <=> Orotate [periplasm]
   Genes: EcolC_1435 or EcolC_2279 or EcolC_2667 or EcolC_3340

203. Phenethylacetaldehyde transport via diffusion (extracellular to periplasm) (PACALDtex)
   Phenylacetaldehyde [extracellular] <=> Phenylacetaldehyde [periplasm]
   Genes: EcolC_3340 or EcolC_2667 or EcolC_2279 or EcolC_1435

204. Phenethylamine transport via diffusion (extracellular to periplasm) (PEAMNtex)
   Phenethylamine [extracellular] <=> Phenethylamine [periplasm]
   Genes: EcolC_3340 or EcolC_2667 or EcolC_2279 or EcolC_1435

205. L-phenylalanine transport via diffusion (extracellular to periplasm) (PHEtex)
   L-Phenylalanine [extracellular] <=> L-Phenylalanine [periplasm]
   Genes: EcolC_3340 or EcolC_2667 or EcolC_2279 or EcolC_1435

206. Phosphate transport via diffusion (extracellular to periplasm) (PItex)
   Phosphate [extracellular] <=> Phosphate [periplasm]
   Genes: EcolC_3340 or EcolC_2667 or EcolC_2279 or EcolC_1435

207. Pantothenate transport via diffusion (extracellular to periplasm) (PNTOtex)
   (R)-Pantothenate [extracellular] <=> (R)-Pantothenate [periplasm]
   Genes: EcolC_3340 or EcolC_2667 or EcolC_2279 or EcolC_1435

208. Propanal transport via diffusion (extracellular to periplasm) (PPALtex)
   Propanal [extracellular] <=> Propanal [periplasm]
   Genes: EcolC_3340 or EcolC_2667 or EcolC_2279 or EcolC_1435

209. Propionate transport via diffusion (PPAtex)
   Propionate (n-C3:0) [extracellular] <=> Propionate (n-C3:0) [periplasm]
   Genes: EcolC_2279 or EcolC_2667 or EcolC_1435 or EcolC_3340

210. 3-phenylpropionate transport via diffusion (extracellular to periplasm) (PPPNtex)
   Phenylpropanoate [extracellular] <=> Phenylpropanoate [periplasm]
   Genes: EcolC_3340 or EcolC_2667 or EcolC_2279 or EcolC_1435

211. Phosphonate transport via diffusion (extracellular to periplasm) (PPTtex)
   Phosphonate [extracellular] <=> Phosphonate [periplasm]
   Genes: EcolC_3340 or EcolC_2667 or EcolC_2279 or EcolC_1435

212. Pyridoxamine transport via diffusion (extracellular) (PYDAMtex)
   Pyridoxamine [extracellular] <=> Pyridoxamine [periplasm]
   Genes: EcolC_1435 or EcolC_2667 or EcolC_2279 or EcolC_3340

213. L-Prolinylglycine transport via diffusion (extracellular to periplasm) (PROGLYtex)
   L-Prolinylglycine [extracellular] <=> L-Prolinylglycine [periplasm]
   Genes: EcolC_3340 or EcolC_2667 or EcolC_2279 or EcolC_1435

214. L-proline transport via diffusion (extracellular to periplasm) (PROtex)
   L-Proline [extracellular] <=> L-Proline [periplasm]
   Genes: EcolC_2279 or EcolC_1435 or EcolC_3340 or EcolC_2667

215. Psicoselysine transporter via diffusion (extracellular) (PSCLYStex)
   psicoselysine [extracellular] <=> psicoselysine [periplasm]
   Genes: EcolC_1435 or EcolC_2279 or EcolC_3340 or EcolC_2667

216. Phospho-L-serine transport via diffusion (extracellular to periplasm) (PSERtex)
   O-Phospho-L-serine [extracellular] <=> O-Phospho-L-serine [periplasm]
   Genes: EcolC_3340 or EcolC_2667 or EcolC_2279 or EcolC_1435

217. Putrescine transport via diffusion (extracellular to periplasm) (PTRCtex)
   Putrescine [extracellular] <=> Putrescine [periplasm]
   Genes: EcolC_3340 or EcolC_2667 or EcolC_2279 or EcolC_1435

218. Pyridoxine transport via diffusion (extracellular) (PYDXNtex)
   Pyridoxine [extracellular] <=> Pyridoxine [periplasm]
   Genes: EcolC_1435 or EcolC_2667 or EcolC_2279 or EcolC_3340

219. Pyridoxal transport via diffusion (extracellular) (PYDXtex)
   Pyridoxal [extracellular] <=> Pyridoxal [periplasm]
   Genes: EcolC_1435 or EcolC_2667 or EcolC_2279 or EcolC_3340

220. Pyruvate transport via diffusion (extracellular to periplasm) (PYRtex)
   Pyruvate [extracellular] <=> Pyruvate [periplasm]
   Genes: EcolC_3340 or EcolC_2667 or EcolC_2279 or EcolC_1435

221. Quinate transport via diffusion (extracellular to periplasm) (QUIN2tex)
   Quinate [extracellular] <=> Quinate [periplasm]
   Genes: EcolC_1435 or EcolC_2279 or EcolC_3340 or EcolC_2667

222. Ribose 5-phosphate transport via diffusion (extracellular to periplasm) (R5Ptex)
   alpha-D-Ribose 5-phosphate [extracellular] <=> alpha-D-Ribose 5-phosphate [periplasm]
   Genes: EcolC_3340 or EcolC_2667 or EcolC_2279 or EcolC_1435

223. Ribose transport via diffusion (extracellular to periplasm) (RIBtex)
   D-Ribose [extracellular] <=> D-Ribose [periplasm]
   Genes: EcolC_3340 or EcolC_2667 or EcolC_2279 or EcolC_1435

224. L-rhamnose transport via diffusion (extracellular to periplasm) (RMNtex)
   L-Rhamnose [extracellular] <=> L-Rhamnose [periplasm]
   Genes: EcolC_1435 or EcolC_3340 or EcolC_2667 or EcolC_2279

225. D-sorbitol transport via diffusion (extracellular to periplasm) (SBTtex)
   D-Sorbitol [extracellular] <=> D-Sorbitol [periplasm]
   Genes: EcolC_3340 or EcolC_2667 or EcolC_2279 or EcolC_1435

226. Selenate transport via diffusion (extracellular to periplasm) (SELtex)
   Selenate [extracellular] <=> Selenate [periplasm]
   Genes: EcolC_2279 or EcolC_2667 or EcolC_1435 or EcolC_3340

227. L-serine transport via diffusion (extracellular to periplasm) (SERtex)
   L-Serine [extracellular] <=> L-Serine [periplasm]
   Genes: EcolC_3340 or EcolC_2667 or EcolC_2279 or EcolC_1435

228. Shikimate transport via diffusion (extracellular to periplasm) (SKMtex)
   Shikimate [extracellular] <=> Shikimate [periplasm]
   Genes: EcolC_3340 or EcolC_2667 or EcolC_2279 or EcolC_1435

229. Selenite transport via diffusion (extracellular to periplasm) (SLNTtex)
   selenite [extracellular] <=> selenite [periplasm]
   Genes: EcolC_2279 or EcolC_2667 or EcolC_1435 or EcolC_3340

230. SO2 transport via diffusion (extracellular to periplasm) (SO2tex)
   sulfur dioxide [extracellular] <=> sulfur dioxide [periplasm]
   Genes: EcolC_3340 or EcolC_2667 or EcolC_2279 or EcolC_1435

231. Sulfite transport via diffusion (extracellular to periplasm) (SO3tex)
   Sulfite [extracellular] <=> Sulfite [periplasm]
   Genes: EcolC_3340 or EcolC_2667 or EcolC_2279 or EcolC_1435

232. Sulfate transport via diffusion (extracellular to periplasm) (SO4tex)
   Sulfate [extracellular] <=> Sulfate [periplasm]
   Genes: EcolC_3340 or EcolC_2667 or EcolC_2279 or EcolC_1435

233. Spermidine transport via diffusion (extracellular to periplasm) (SPMDtex)
   Spermidine [extracellular] <=> Spermidine [periplasm]
   Genes: EcolC_3340 or EcolC_2667 or EcolC_2279 or EcolC_1435

234. Succinate transport via diffusion (extracellular to periplasm) (SUCCtex)
   Succinate [extracellular] <=> Succinate [periplasm]
   Genes: EcolC_3340 or EcolC_2667 or EcolC_2279 or EcolC_1435

235. Sucrose transport transport via diffusion (extracellular to periplasm) (SUCRtex)
   Sucrose [extracellular] <=> Sucrose [periplasm]
   Genes: EcolC_3340 or EcolC_2667 or EcolC_2279 or EcolC_1435

236. Sulfoaceate transport via diffusion (extracellular to periplasm) (SULFACtex)
   sulfoacetate [extracellular] <=> sulfoacetate [periplasm]
   Genes: EcolC_2279 or EcolC_1435 or EcolC_3340 or EcolC_2667

237. D-tartrate transport via diffusion (extracellular to periplasm) (TARTRDtex)
   D-tartrate [extracellular] <=> D-tartrate [periplasm]
   Genes: EcolC_2279 or EcolC_1435 or EcolC_3340 or EcolC_2667

238. Tartrate transport via diffusion (extracellular to periplasm) (TARTRtex)
   L-tartrate [extracellular] <=> L-tartrate [periplasm]
   Genes: EcolC_3340 or EcolC_2667 or EcolC_2279 or EcolC_1435

239. Taurine transport via diffusion (extracellular to periplasm) (TAURtex)
   Taurine [extracellular] <=> Taurine [periplasm]
   Genes: EcolC_3340 or EcolC_2667 or EcolC_2279 or EcolC_1435

240. Thiocyanate transport via diffusion (extracellular to periplasm) (TCYNTtex)
   Thiocyanate [extracellular] <=> Thiocyanate [periplasm]
   Genes: EcolC_3340 or EcolC_2667 or EcolC_2279 or EcolC_1435

241. Thymidine transport via diffusion (extracellular to periplasm) (THMDtex)
   Thymidine [extracellular] <=> Thymidine [periplasm]
   Genes: EcolC_3340 or EcolC_2667 or EcolC_2279 or EcolC_1435

242. Thiamine transport via diffusion (extracellular to periplasm) (THMtex)
   Thiamin [extracellular] <=> Thiamin [periplasm]
   Genes: EcolC_3340 or EcolC_2667 or EcolC_2279 or EcolC_1435

243. Phospho-L-threonine transport via diffusion (extracellular to periplasm) (THRPtex)
   L-Threonine O-3-phosphate [extracellular] <=> L-Threonine O-3-phosphate [periplasm]
   Genes: EcolC_3340 or EcolC_2667 or EcolC_2279 or EcolC_1435

244. L-threonine transport via diffusion (extracellular to periplasm) (THRtex)
   L-Threonine [extracellular] <=> L-Threonine [periplasm]
   Genes: EcolC_3340 or EcolC_2667 or EcolC_2279 or EcolC_1435

245. Thymine transport via diffusion (extracellular to periplasm) (THYMtex)
   Thymine [extracellular] <=> Thymine [periplasm]
   Genes: EcolC_2667 or EcolC_2279 or EcolC_1435 or EcolC_3340

246. Trimethylamine N-oxide transport via diffusion (extracellular to periplasm) (TMAOtex)
   Trimethylamine N-oxide [extracellular] <=> Trimethylamine N-oxide [periplasm]
   Genes: EcolC_3340 or EcolC_2667 or EcolC_2279 or EcolC_1435

247. Trimethylamine transport via diffusion (extracellular to periplasm) (TMAtex)
   trimethylamine [extracellular] <=> trimethylamine [periplasm]
   Genes: EcolC_3340 or EcolC_2667 or EcolC_2279 or EcolC_1435

248. Trehalose transport via diffusion (extracellular to periplasm) (TREtex)
   Trehalose [extracellular] <=> Trehalose [periplasm]
   Genes: EcolC_3340 or EcolC_2667 or EcolC_2279 or EcolC_1435

249. L-tryptophan transport via diffusion (extracellular to periplasm) (TRPtex)
   L-Tryptophan [extracellular] <=> L-Tryptophan [periplasm]
   Genes: EcolC_3340 or EcolC_2667 or EcolC_2279 or EcolC_1435

250. Thiosulfate transport via diffusion (extracellular to periplasm) (TSULtex)
   Thiosulfate [extracellular] <=> Thiosulfate [periplasm]
   Genes: EcolC_3340 or EcolC_2667 or EcolC_2279 or EcolC_1435

251. Tetracycline transport via diffusion (extracellular to periplasm) (TTRCYCtex)
   tetracycline [extracellular] <=> tetracycline [periplasm]
   Genes: EcolC_2279 or EcolC_1435 or EcolC_2667 or EcolC_3340

252. Tungstate transport via diffusion (extracellular to periplasm) (TUNGStex)
   tungstate [extracellular] <=> tungstate [periplasm]
   Genes: EcolC_1435 or EcolC_2279 or EcolC_3340 or EcolC_2667

253. Tyramine transport via diffusion (extracellular to periplasm) (TYMtex)
   Tyramine [extracellular] <=> Tyramine [periplasm]
   Genes: EcolC_3340 or EcolC_2667 or EcolC_2279 or EcolC_1435

254. Phopho-L-tyrosine transport via diffusion (extracellular to periplasm) (TYRPtex)
   Phosphotyrosine [extracellular] <=> Phosphotyrosine [periplasm]
   Genes: EcolC_1435 or EcolC_3340 or EcolC_2667 or EcolC_2279

255. L-tyrosine transport via diffusion (extracellular to periplasm) (TYRtex)
   L-Tyrosine [extracellular] <=> L-Tyrosine [periplasm]
   Genes: EcolC_3340 or EcolC_2667 or EcolC_2279 or EcolC_1435

256. UDP-N-acetyl-D-glucosamine transport via diffusion (extracellular to periplasm) (UACGAMtex)
   UDP-N-acetyl-D-glucosamine [extracellular] <=> UDP-N-acetyl-D-glucosamine [periplasm]
   Genes: EcolC_3340 or EcolC_2667 or EcolC_2279 or EcolC_1435

257. UDP-N-acetyl-D-galactosamine transport via diffusion (extracellular to periplasm) (UDPACGALtex)
   UDP-N-acetyl-D-galactosamine [extracellular] <=> UDP-N-acetyl-D-galactosamine [periplasm]
   Genes: EcolC_3340 or EcolC_2667 or EcolC_2279 or EcolC_1435

258. UDPgalactose transport via diffusion (extracellular to periplasm) (UDPGALtex)
   UDPgalactose [extracellular] <=> UDPgalactose [periplasm]
   Genes: EcolC_3340 or EcolC_2667 or EcolC_2279 or EcolC_1435

259. UDP-D-glucuronate transport via diffusion (extracellular to periplasm) (UDPGLCURtex)
   UDP-D-glucuronate [extracellular] <=> UDP-D-glucuronate [periplasm]
   Genes: EcolC_3340 or EcolC_2667 or EcolC_2279 or EcolC_1435

260. UDPglucose transport via diffusion (extracellular to periplasm) (UDPGtex)
   UDPglucose [extracellular] <=> UDPglucose [periplasm]
   Genes: EcolC_3340 or EcolC_2667 or EcolC_2279 or EcolC_1435

261. UMP transport via diffusion (extracellular to periplasm) (UMPtex)
   UMP [extracellular] <=> UMP [periplasm]
   Genes: EcolC_2667 or EcolC_2279 or EcolC_1435 or EcolC_3340

262. Uracil transport via diffusion (extracellular to periplasm) (URAtex)
   Uracil [extracellular] <=> Uracil [periplasm]
   Genes: EcolC_3340 or EcolC_2667 or EcolC_2279 or EcolC_1435

263. Urea transport via diffusion (extracellular to periplasm) (UREAtex)
   Urea [extracellular] <=> Urea [periplasm]
   Genes: EcolC_3340 or EcolC_2667 or EcolC_2279 or EcolC_1435

264. L-valine transport via diffusion (extracellular to periplasm) (VALtex)
   L-Valine [extracellular] <=> L-Valine [periplasm]
   Genes: EcolC_3340 or EcolC_2667 or EcolC_2279 or EcolC_1435

265. Xanthine transport via diffusion (extracellular to periplasm) (XANtex)
   Xanthine [extracellular] <=> Xanthine [periplasm]
   Genes: EcolC_3340 or EcolC_2667 or EcolC_2279 or EcolC_1435

266. XMP transport via diffusion (extracellular to periplasm) (XMPtex)
   Xanthosine 5'-phosphate [extracellular] <=> Xanthosine 5'-phosphate [periplasm]
   Genes: EcolC_3340 or EcolC_2667 or EcolC_2279 or EcolC_1435

267. Xanthosine transport via diffusion (extracellular to periplasm) (XTSNtex)
   Xanthosine [extracellular] <=> Xanthosine [periplasm]
   Genes: EcolC_3340 or EcolC_2667 or EcolC_2279 or EcolC_1435

268. L-xylulose transport via diffusion (extracellular to periplasm) (XYLUtex)
   L-Xylulose [extracellular] <=> L-Xylulose [periplasm]
   Genes: EcolC_3340 or EcolC_2667 or EcolC_2279 or EcolC_1435

269. D-xylose transport via diffusion (extracellular to periplasm) (XYLtex)
   D-Xylose [extracellular] <=> D-Xylose [periplasm]
   Genes: EcolC_3340 or EcolC_2667 or EcolC_2279 or EcolC_1435

270. Zinc (Zn+2) transport via diffusion (extracellular to periplasm) (Zn2tex)
   Zinc [extracellular] <=> Zinc [periplasm]
   Genes: EcolC_3340 or EcolC_2667 or EcolC_2279 or EcolC_1435

271. D-arabinose transport via diffusion (extracellular to periplasm) (DARBtex)
   D-Arabinose [extracellular] <=> D-Arabinose [periplasm]
   Genes: EcolC_3340 or EcolC_2667 or EcolC_2279 or EcolC_1435